One subsystem of Model Exported from COBRA Toolbox (hongzhonglu/yeast_GEM_multi_omics_analysis), a genome-scale metabolic model of Saccharomyces cerevisiae S288C: 83 reactions and 17 genes.

reaction | equation | compartment | EC | gene rule | PMID
glycerol-3-phosphate dehydrogenase (NAD) | dihydroxyacetone phosphate + H+ + NADH -> glycerol 3-phosphate + NAD | cytoplasm | - | GPD1 or GPD2 | -
CDP-diacylglycerol synthase (1-16:0, 2-16:1), ER membrane | H+ + phosphatidate (1-16:0, 2-16:1) + CTP <-> diphosphate + CDP-diacylglycerol (1-16:0, 2-16:1) | cytoplasm | - | CDS1 | -
PS synthase (1-16:0, 2-16:1), ER membrane | CDP-diacylglycerol (1-16:0, 2-16:1) + L-serine -> 2 H+ + CMP + phosphatidyl-L-serine (1-16:0, 2-16:1) | cytoplasm | - | CHO1 | -
CDP-diacylglycerol synthase (1-16:1, 2-16:1), ER membrane | H+ + phosphatidate (1-16:1, 2-16:1) + CTP <-> diphosphate + CDP-diacylglycerol (1-16:1, 2-16:1) | cytoplasm | - | CDS1 | -
PS synthase (1-16:1, 2-16:1), ER membrane | CDP-diacylglycerol (1-16:1, 2-16:1) + L-serine -> 2 H+ + CMP + phosphatidyl-L-serine (1-16:1, 2-16:1) | cytoplasm | - | CHO1 | -
CDP-diacylglycerol synthase (1-18:0, 2-16:1), ER membrane | H+ + phosphatidate (1-18:0, 2-16:1) + CTP <-> diphosphate + CDP-diacylglycerol (1-18:0, 2-16:1) | cytoplasm | - | CDS1 | -
PS synthase (1-18:0, 2-16:1), ER membrane | CDP-diacylglycerol (1-18:0, 2-16:1) + L-serine -> 2 H+ + CMP + phosphatidyl-L-serine (1-18:0, 2-16:1) | cytoplasm | - | CHO1 | -
CDP-diacylglycerol synthase (1-16:0, 2-18:1), ER membrane | H+ + phosphatidate (1-16:0, 2-18:1) + CTP <-> diphosphate + CDP-diacylglycerol (1-16:0, 2-18:1) | cytoplasm | - | CDS1 | -
PS synthase (1-16:0, 2-18:1), ER membrane | CDP-diacylglycerol (1-16:0, 2-18:1) + L-serine -> 2 H+ + CMP + phosphatidyl-L-serine (1-16:0, 2-18:1) | cytoplasm | - | CHO1 | -
CDP-diacylglycerol synthase (1-16:1, 2-18:1), ER membrane | H+ + phosphatidate (1-16:1, 2-18:1) + CTP <-> diphosphate + CDP-diacylglycerol (1-16:1, 2-18:1) | cytoplasm | - | CDS1 | -
CDP-diacylglycerol synthase (1-16:0, 2-16:1), mitochondrial membrane | phosphatidate (1-16:0, 2-16:1) + CTP + H+ <-> diphosphate + CDP-diacylglycerol (1-16:0, 2-16:1) | cytoplasm | - | CDS1 | -
CL synthase (1-16:0, 2-16:1, 3-18:1, 4-16:1), mitochondrial membrane | CDP-diacylglycerol (1-16:0, 2-16:1) + phosphatidylglycerol (1-18:1, 2-16:1) -> 2 H+ + CMP + cardiolipin (1-16:0, 2-16:1, 3-18:1, 4-16:1) | cytoplasm | - | CRD1 | -
MLCL (1-16:0, 2-16:1, 4-16:1):PC (1-18:1, 2-18:1) acyltransferase, mitochondrial membrane | monolysocardiolipin (1-16:0, 2-16:1, 4-16:1) + phosphatidylcholine (1-18:1, 2-18:1) <-> cardiolipin (1-16:0, 2-16:1, 3-18:1, 4-16:1) + 1-acylglycerophosphocholine (18:1) | cytoplasm | - | TAZ1 | -
MLCL (1-16:0, 2-18:1, 4-18:1):PC (1-18:1, 2-16:1) acyltransferase, mitochondrial membrane | monolysocardiolipin (1-16:0, 2-18:1, 4-18:1) + phosphatidylcholine (1-18:1, 2-16:1) <-> cardiolipin (1-16:0, 2-18:1, 3-16:1, 4-18:1) + 1-acylglycerophosphocholine (18:1) | cytoplasm | - | TAZ1 | -
lysoPC acyltransferase (1-18:1, 2-16:1), mitochondrial membrane | 1-acylglycerophosphocholine (18:1) + palmitoleoyl-CoA(4-) -> phosphatidylcholine (1-18:1, 2-16:1) + coenzyme A | cytoplasm | - | - | -
lysoPC acyltransferase (1-18:1, 2-18:1), mitochondrial membrane | 1-acylglycerophosphocholine (18:1) + oleoyl-CoA -> phosphatidylcholine (1-18:1, 2-18:1) + coenzyme A | cytoplasm | - | - | -
CDP-diacylglycerol synthase (1-16:1, 2-18:1), mitochondrial membrane | CTP + H+ + phosphatidate (1-16:1, 2-18:1) <-> diphosphate + CDP-diacylglycerol (1-16:1, 2-18:1) | cytoplasm | - | CDS1 | -
lysoPI acyltransferase (1-18:0, 2-16:1), ER membrane | stearoyl-CoA + sn-2-acyl-1-lysophosphatidylinositol (16:1) <-> coenzyme A + 1-phosphatidyl-1D-myo-inositol (1-18:0, 2-16:1) | cytoplasm | - | CST26 | -
lysoPI acyltransferase (1-18:0, 2-18:1), ER membrane | stearoyl-CoA + sn-2-acyl-1-lysophosphatidylinositol (18:1) <-> coenzyme A + 1-phosphatidyl-1D-myo-inositol (1-18:0, 2-18:1) | cytoplasm | - | CST26 | -
PS decarboxylase (1-16:0, 2-16:1), mitochondrial membrane | phosphatidyl-L-serine (1-16:0, 2-16:1) -> carbon dioxide + phosphatidylethanolamine (1-16:0, 2-16:1) | cytoplasm | - | PSD1 | -
PS decarboxylase (1-16:1, 2-16:1), mitochondrial membrane | phosphatidyl-L-serine (1-16:1, 2-16:1) -> carbon dioxide + phosphatidylethanolamine (1-16:1, 2-16:1) | cytoplasm | - | PSD1 | -
PS decarboxylase (1-18:0, 2-16:1), mitochondrial membrane | phosphatidyl-L-serine (1-18:0, 2-16:1) -> carbon dioxide + phosphatidylethanolamine (1-18:0, 2-16:1) | cytoplasm | - | PSD1 | -
PS decarboxylase (1-18:1, 2-16:1), mitochondrial membrane | phosphatidyl-L-serine (1-18:1, 2-16:1) -> carbon dioxide + phosphatidylethanolamine (1-18:1, 2-16:1) | cytoplasm | - | PSD1 | -
PS decarboxylase (1-16:0, 2-18:1), mitochondrial membrane | phosphatidyl-L-serine (1-16:0, 2-18:1) -> carbon dioxide + phosphatidylethanolamine (1-16:0, 2-18:1) | cytoplasm | - | PSD1 | -
PS decarboxylase (1-16:1, 2-18:1), mitochondrial membrane | phosphatidyl-L-serine (1-16:1, 2-18:1) -> carbon dioxide + phosphatidylethanolamine (1-16:1, 2-18:1) | cytoplasm | - | PSD1 | -
PS decarboxylase (1-18:0, 2-18:1), mitochondrial membrane | phosphatidyl-L-serine (1-18:0, 2-18:1) -> carbon dioxide + phosphatidylethanolamine (1-18:0, 2-18:1) | cytoplasm | - | PSD1 | -
PS decarboxylase (1-18:1, 2-18:1), mitochondrial membrane | phosphatidyl-L-serine (1-18:1, 2-18:1) -> carbon dioxide + phosphatidylethanolamine (1-18:1, 2-18:1) | cytoplasm | - | PSD1 | -
PE methyltransferase (1-16:0, 2-16:1), ER membrane | phosphatidylethanolamine (1-16:0, 2-16:1) + S-adenosyl-L-methionine -> H+ + S-adenosyl-L-homocysteine + phosphatidyl-N-methylethanolamine (1-16:0, 2-16:1) | cytoplasm | - | CHO2 or OPI3 | -
phosphatidyl-N-methylethanolamine methyltransferase (1-16:0, 2-16:1), ER membrane | S-adenosyl-L-methionine + phosphatidyl-N-methylethanolamine (1-16:0, 2-16:1) -> H+ + S-adenosyl-L-homocysteine + phosphatidyl-N,N-dimethylethanolamine (1-16:0, 2-16:1) | cytoplasm | - | OPI3 | -
phosphatidyl-N,N-dimethylethanolamine methyltransferase (1-16:0, 2-16:1), ER membrane | S-adenosyl-L-methionine + phosphatidyl-N,N-dimethylethanolamine (1-16:0, 2-16:1) -> H+ + S-adenosyl-L-homocysteine + phosphatidylcholine (1-16:0, 2-16:1) | cytoplasm | - | OPI3 | -
PC phospholipase B (1-16:0, 2-16:1), ER membrane | H2O + phosphatidylcholine (1-16:0, 2-16:1) -> H+ + palmitoleate + 1-acylglycerophosphocholine (16:0) | cytoplasm | - | NTE1 | -
LPC phospholipase B (16:0), ER membrane | H2O + 1-acylglycerophosphocholine (16:0) -> H+ + palmitate + sn-glycero-3-phosphocholine | cytoplasm | - | NTE1 | -
PE methyltransferase (1-16:1, 2-16:1), ER membrane | S-adenosyl-L-methionine + phosphatidylethanolamine (1-16:1, 2-16:1) -> H+ + S-adenosyl-L-homocysteine + phosphatidyl-N-methylethanolamine (1-16:1, 2-16:1) | cytoplasm | - | CHO2 or OPI3 | -
phosphatidyl-N-methylethanolamine methyltransferase (1-16:1, 2-16:1), ER membrane | S-adenosyl-L-methionine + phosphatidyl-N-methylethanolamine (1-16:1, 2-16:1) -> H+ + S-adenosyl-L-homocysteine + phosphatidyl-N,N-dimethylethanolamine (1-16:1, 2-16:1) | cytoplasm | - | OPI3 | -
phosphatidyl-N,N-dimethylethanolamine methyltransferase (1-16:1, 2-16:1), ER membrane | S-adenosyl-L-methionine + phosphatidyl-N,N-dimethylethanolamine (1-16:1, 2-16:1) -> H+ + S-adenosyl-L-homocysteine + phosphatidylcholine (1-16:1, 2-16:1) | cytoplasm | - | OPI3 | -
PC phospholipase B (1-16:1, 2-16:1), ER membrane | H2O + phosphatidylcholine (1-16:1, 2-16:1) -> H+ + palmitoleate + 1-acylglycerophosphocholine (16:1) | cytoplasm | - | NTE1 | -
LPC phospholipase B (16:1), ER membrane | H2O + 1-acylglycerophosphocholine (16:1) -> H+ + palmitoleate + sn-glycero-3-phosphocholine | cytoplasm | - | NTE1 | -
PE methyltransferase (1-18:0, 2-16:1), ER membrane | S-adenosyl-L-methionine + phosphatidylethanolamine (1-18:0, 2-16:1) -> H+ + S-adenosyl-L-homocysteine + phosphatidyl-N-methylethanolamine (1-18:0, 2-16:1) | cytoplasm | - | CHO2 or OPI3 | -
phosphatidyl-N-methylethanolamine methyltransferase (1-18:0, 2-16:1), ER membrane | S-adenosyl-L-methionine + phosphatidyl-N-methylethanolamine (1-18:0, 2-16:1) -> H+ + S-adenosyl-L-homocysteine + phosphatidyl-N,N-dimethylethanolamine (1-18:0, 2-16:1) | cytoplasm | - | OPI3 | -
phosphatidyl-N,N-dimethylethanolamine methyltransferase (1-18:0, 2-16:1), ER membrane | S-adenosyl-L-methionine + phosphatidyl-N,N-dimethylethanolamine (1-18:0, 2-16:1) -> H+ + S-adenosyl-L-homocysteine + phosphatidylcholine (1-18:0, 2-16:1) | cytoplasm | - | OPI3 | -
PC phospholipase B (1-18:0, 2-16:1), ER membrane | H2O + phosphatidylcholine (1-18:0, 2-16:1) -> H+ + palmitoleate + 1-acylglycerophosphocholine (18:0) | cytoplasm | - | NTE1 | -
LPC phospholipase B (18:0), ER membrane | H2O + 1-acylglycerophosphocholine (18:0) -> H+ + stearate + sn-glycero-3-phosphocholine | cytoplasm | - | NTE1 | -
PE methyltransferase (1-18:1, 2-16:1), ER membrane | S-adenosyl-L-methionine + phosphatidylethanolamine (1-18:1, 2-16:1) -> H+ + S-adenosyl-L-homocysteine + phosphatidyl-N-methylethanolamine (1-18:1, 2-16:1) | cytoplasm | - | CHO2 or OPI3 | -
phosphatidyl-N-methylethanolamine methyltransferase (1-18:1, 2-16:1), ER membrane | S-adenosyl-L-methionine + phosphatidyl-N-methylethanolamine (1-18:1, 2-16:1) -> H+ + S-adenosyl-L-homocysteine + phosphatidyl-N,N-dimethylethanolamine (1-18:1, 2-16:1) | cytoplasm | - | OPI3 | -
phosphatidyl-N,N-dimethylethanolamine methyltransferase (1-18:1, 2-16:1), ER membrane | S-adenosyl-L-methionine + phosphatidyl-N,N-dimethylethanolamine (1-18:1, 2-16:1) -> H+ + S-adenosyl-L-homocysteine + phosphatidylcholine (1-18:1, 2-16:1) | cytoplasm | - | OPI3 | -
PC phospholipase B (1-18:1, 2-16:1), ER membrane | H2O + phosphatidylcholine (1-18:1, 2-16:1) -> H+ + palmitoleate + 1-acylglycerophosphocholine (18:1) | cytoplasm | - | NTE1 | -
LPC phospholipase B (18:1), ER membrane | H2O + 1-acylglycerophosphocholine (18:1) -> H+ + oleate + sn-glycero-3-phosphocholine | cytoplasm | - | NTE1 | -
PE methyltransferase (1-16:0, 2-18:1), ER membrane | S-adenosyl-L-methionine + phosphatidylethanolamine (1-16:0, 2-18:1) -> H+ + S-adenosyl-L-homocysteine + phosphatidyl-N-methylethanolamine (1-16:0, 2-18:1) | cytoplasm | - | CHO2 or OPI3 | -
phosphatidyl-N-methylethanolamine methyltransferase (1-16:0, 2-18:1), ER membrane | S-adenosyl-L-methionine + phosphatidyl-N-methylethanolamine (1-16:0, 2-18:1) -> H+ + S-adenosyl-L-homocysteine + phosphatidyl-N,N-dimethylethanolamine (1-16:0, 2-18:1) | cytoplasm | - | OPI3 | -
phosphatidyl-N,N-dimethylethanolamine methyltransferase (1-16:0, 2-18:1), ER membrane | S-adenosyl-L-methionine + phosphatidyl-N,N-dimethylethanolamine (1-16:0, 2-18:1) -> H+ + S-adenosyl-L-homocysteine + phosphatidylcholine (1-16:0, 2-18:1) | cytoplasm | - | OPI3 | -
PC phospholipase B (1-16:0, 2-18:1), ER membrane | H2O + phosphatidylcholine (1-16:0, 2-18:1) -> H+ + oleate + 1-acylglycerophosphocholine (16:0) | cytoplasm | - | NTE1 | -
PE methyltransferase (1-16:1, 2-18:1), ER membrane | S-adenosyl-L-methionine + phosphatidylethanolamine (1-16:1, 2-18:1) -> H+ + S-adenosyl-L-homocysteine + phosphatidyl-N-methylethanolamine (1-16:1, 2-18:1) | cytoplasm | - | CHO2 or OPI3 | -
phosphatidyl-N-methylethanolamine methyltransferase (1-16:1, 2-18:1), ER membrane | S-adenosyl-L-methionine + phosphatidyl-N-methylethanolamine (1-16:1, 2-18:1) -> H+ + S-adenosyl-L-homocysteine + phosphatidyl-N,N-dimethylethanolamine (1-16:1, 2-18:1) | cytoplasm | - | OPI3 | -
phosphatidyl-N,N-dimethylethanolamine methyltransferase (1-16:1, 2-18:1), ER membrane | S-adenosyl-L-methionine + phosphatidyl-N,N-dimethylethanolamine (1-16:1, 2-18:1) -> H+ + S-adenosyl-L-homocysteine + phosphatidylcholine (1-16:1, 2-18:1) | cytoplasm | - | OPI3 | -
PC phospholipase B (1-16:1, 2-18:1), ER membrane | H2O + phosphatidylcholine (1-16:1, 2-18:1) -> H+ + oleate + 1-acylglycerophosphocholine (16:1) | cytoplasm | - | NTE1 | -
PE methyltransferase (1-18:0, 2-18:1), ER membrane | S-adenosyl-L-methionine + phosphatidylethanolamine (1-18:0, 2-18:1) -> H+ + S-adenosyl-L-homocysteine + phosphatidyl-N-methylethanolamine (1-18:0, 2-18:1) | cytoplasm | - | CHO2 or OPI3 | -
phosphatidyl-N-methylethanolamine methyltransferase (1-18:0, 2-18:1), ER membrane | S-adenosyl-L-methionine + phosphatidyl-N-methylethanolamine (1-18:0, 2-18:1) -> H+ + S-adenosyl-L-homocysteine + phosphatidyl-N,N-dimethylethanolamine (1-18:0, 2-18:1) | cytoplasm | - | OPI3 | -
phosphatidyl-N,N-dimethylethanolamine methyltransferase (1-18:0, 2-18:1), ER membrane | S-adenosyl-L-methionine + phosphatidyl-N,N-dimethylethanolamine (1-18:0, 2-18:1) -> H+ + S-adenosyl-L-homocysteine + phosphatidylcholine (1-18:0, 2-18:1) | cytoplasm | - | OPI3 | -
PC phospholipase B (1-18:0, 2-18:1), ER membrane | H2O + phosphatidylcholine (1-18:0, 2-18:1) -> H+ + oleate + 1-acylglycerophosphocholine (18:0) | cytoplasm | - | NTE1 | -
PE methyltransferase (1-18:1, 2-18:1), ER membrane | S-adenosyl-L-methionine + phosphatidylethanolamine (1-18:1, 2-18:1) -> H+ + S-adenosyl-L-homocysteine + phosphatidyl-N-methylethanolamine (1-18:1, 2-18:1) | cytoplasm | - | CHO2 or OPI3 | -
phosphatidyl-N-methylethanolamine methyltransferase (1-18:1, 2-18:1), ER membrane | S-adenosyl-L-methionine + phosphatidyl-N-methylethanolamine (1-18:1, 2-18:1) -> H+ + S-adenosyl-L-homocysteine + phosphatidyl-N,N-dimethylethanolamine (1-18:1, 2-18:1) | cytoplasm | - | OPI3 | -
phosphatidyl-N,N-dimethylethanolamine methyltransferase (1-18:1, 2-18:1), ER membrane | S-adenosyl-L-methionine + phosphatidyl-N,N-dimethylethanolamine (1-18:1, 2-18:1) -> H+ + S-adenosyl-L-homocysteine + phosphatidylcholine (1-18:1, 2-18:1) | cytoplasm | - | OPI3 | -
PC phospholipase B (1-18:1, 2-18:1), ER membrane | H2O + phosphatidylcholine (1-18:1, 2-18:1) -> H+ + oleate + 1-acylglycerophosphocholine (18:1) | cytoplasm | - | NTE1 | -
lysoPC acyltransferase (1-16:1, 2-16:1), mitochondrial membrane | 1-acylglycerophosphocholine (16:1) + palmitoleoyl-CoA(4-) -> phosphatidylcholine (1-16:1, 2-16:1) + coenzyme A | cytoplasm | - | - | -
lysoPC acyltransferase (1-16:1, 2-18:1), mitochondrial membrane | 1-acylglycerophosphocholine (16:1) + oleoyl-CoA -> phosphatidylcholine (1-16:1, 2-18:1) + coenzyme A | cytoplasm | - | - | -
PI phospholipase B (1-16:0, 2-16:1), cell envelope | 1-phosphatidyl-1D-myo-inositol (1-16:0, 2-16:1) + H2O -> H+ + palmitoleate + 1-acylglycerophosphoinositol (16:0) | cytoplasm | - | PLB3 | -
LPI phospholipase B (16:0), cell envelope | H2O + 1-acylglycerophosphoinositol (16:0) -> 2 H+ + palmitate + 1-(sn-glycero-3-phospho)-1D-myo-inositol | cytoplasm | - | PLB3 | -
PI phospholipase B (1-16:0, 2-18:1), cell envelope | 1-phosphatidyl-1D-myo-inositol (1-16:0, 2-18:1) + H2O -> H+ + oleate + 1-acylglycerophosphoinositol (16:0) | cytoplasm | - | PLB3 | -
PI phospholipase B (1-18:1, 2-18:1), cell envelope | 1-phosphatidyl-1D-myo-inositol (1-18:1, 2-18:1) + H2O -> H+ + oleate + 1-acylglycerophosphoinositol (18:1) | cytoplasm | - | PLB3 | -
LPI phospholipase B (18:1), cell envelope | H2O + 1-acylglycerophosphoinositol (18:1) -> 2 H+ + oleate + 1-(sn-glycero-3-phospho)-1D-myo-inositol | cytoplasm | - | PLB3 | -
PC phospholipase D (1-18:1, 2-16:1), cell envelope | H+ + H2O + phosphatidylcholine (1-18:1, 2-16:1) -> choline + phosphatidate (1-18:1, 2-16:1) | cytoplasm | - | SPO14 | -
phosphatidylglycerolphosphate synthase (1-16:0, 2-18:1), mitochondrial membrane | CDP-diacylglycerol (1-16:0, 2-18:1) + glycerol 3-phosphate -> CMP + 3-(3-sn-phosphatidyl)-sn-glycerol 1-phosphate (1-16:0, 2-18:1) | cytoplasm | - | PGS1 | -
PGP phosphatase (1-16:0, 2-18:1), mitochondrial membrane | 3-(3-sn-phosphatidyl)-sn-glycerol 1-phosphate (1-16:0, 2-18:1) + H2O -> 2 H+ + phosphate + phosphatidylglycerol (1-16:0, 2-18:1) | cytoplasm | - | GEP4 | -
CL synthase (1-16:0, 2-18:1, 3-16:0, 4-18:1), mitochondrial membrane | CDP-diacylglycerol (1-16:0, 2-18:1) + phosphatidylglycerol (1-16:0, 2-18:1) -> 2 H+ + CMP + cardiolipin (1-16:0, 2-18:1, 3-16:0, 4-18:1) | cytoplasm | - | CRD1 | -
CL (1-16:0, 2-18:1, 3-16:0, 4-18:1) phospholipase (1-position), mitochondrial membrane | H2O + cardiolipin (1-16:0, 2-18:1, 3-16:0, 4-18:1) -> H+ + palmitate + monolysocardiolipin (2-18:1, 3-16:0, 4-18:1) | cytoplasm | - | CLD1 | -
CL (1-16:0, 2-18:1, 3-16:0, 4-18:1) phospholipase (3-position), mitochondrial membrane | H2O + cardiolipin (1-16:0, 2-18:1, 3-16:0, 4-18:1) -> H+ + palmitate + monolysocardiolipin (1-16:0, 2-18:1, 4-18:1) | cytoplasm | - | CLD1 | -
PG phospholipase C (1-16:0, 2-18:1), mitochondrial membrane | H2O + phosphatidylglycerol (1-16:0, 2-18:1) -> 2 H+ + glycerol 3-phosphate + diglyceride (1-16:0, 2-18:1) | cytoplasm | - | PGC1 | -
MLCL (2-16:1, 3-18:0, 4-16:1):PC (1-18:0, 2-18:1) acyltransferase, mitochondrial membrane | monolysocardiolipin (2-16:1, 3-18:0, 4-16:1) + phosphatidylcholine (1-18:0, 2-18:1) <-> cardiolipin (1-18:1, 2-16:1, 3-18:0, 4-16:1) + 1-acylglycerophosphocholine (18:0) | cytoplasm | - | TAZ1 | -
lysoPC acyltransferase (1-18:0, 2-16:1), mitochondrial membrane | 1-acylglycerophosphocholine (18:0) + palmitoleoyl-CoA(4-) -> phosphatidylcholine (1-18:0, 2-16:1) + coenzyme A | cytoplasm | - | - | -
lysoPC acyltransferase (1-18:0, 2-18:1), mitochondrial membrane | 1-acylglycerophosphocholine (18:0) + oleoyl-CoA -> phosphatidylcholine (1-18:0, 2-18:1) + coenzyme A | cytoplasm | - | - | -
MLCL (1-16:0, 2-16:1, 4-16:1):PC (1-16:0, 2-16:1) acyltransferase, mitochondrial membrane | monolysocardiolipin (1-16:0, 2-16:1, 4-16:1) + phosphatidylcholine (1-16:0, 2-16:1) <-> cardiolipin (1-16:0, 2-16:1, 3-16:1, 4-16:1) + 1-acylglycerophosphocholine (16:0) | cytoplasm | - | TAZ1 | -
lysoPC acyltransferase (1-16:0, 2-16:1), mitochondrial membrane | 1-acylglycerophosphocholine (16:0) + palmitoleoyl-CoA(4-) -> phosphatidylcholine (1-16:0, 2-16:1) + coenzyme A | cytoplasm | - | - | -
lysoPC acyltransferase (1-16:0, 2-18:1), mitochondrial membrane | 1-acylglycerophosphocholine (16:0) + oleoyl-CoA -> phosphatidylcholine (1-16:0, 2-18:1) + coenzyme A | cytoplasm | - | - | -

Genes: GPD1, GPD2, CDS1, CHO1, CST26, PSD1, CHO2, OPI3, PGS1, GEP4, CRD1, CLD1, TAZ1, NTE1, PLB3, PGC1, SPO14

Subsystem: Glycerophospholipid metabolism